Lactobacillus sp. HMSC061B07 (Tjmoutinho/Lactobacillus): Retinol metabolism
Organism: Lactobacillus sp. HMSC061B07
4 reactions and 3 genes.
The model file names no subsystems; reactions are grouped by the subsystem or pathway that their identifiers have in BiGG, VMH, KEGG or MetaCyc, so a group may be only a fragment of its pathway.

1. Palmitoyl-CoA:retinol O-acyltransferase, EC 2.3.1.76
   Palmitoyl-CoA + Retinol ⇌ CoA + Retinol palmitate  (cytosol)
   Genes: 1739373_._3_._peg_._2383

2. Acyl-CoA:retinol O-acyltransferase, EC 2.3.1.76
   Retinol + Acyl-CoA ⇌ CoA + H+ + Retinyl ester  (cytosol)
   Genes: 1739373_._3_._peg_._2383

3. Retinol:NAD+ oxidoreductase, EC 1.1.1.1, 1.1.1.105
   NAD + Retinol ⇌ NADH + H+ + Retinal  (cytosol)
   Genes: 1739373_._3_._peg_._2904 or 1739373_._3_._peg_._409

4. Palmitoyl-CoA:retinol O-acyltransferase, EC 2.3.1.76
   Palmitoyl-CoA + 11-cis-Retinol ⇌ CoA + 11-cis-Retinyl palmitate  (cytosol)
   Genes: 1739373_._3_._peg_._2383

Genes: 1739373_._3_._peg_._2383, 1739373_._3_._peg_._2904, 1739373_._3_._peg_._409